# Cardiolipin Biosynthesis CL(8:0/8:0/i-12:0/19:0) (SMP0288716)

Organism: Homo sapiens
Category: Metabolite Pathway / Metabolic

## Summary
Cardiolipin (CL) is an important component of the inner mitochondrial membrane where it constitutes about 20% of the total lipid composition. It is essential for the optimal function of numerous enzymes that are involved in mitochondrial energy metabolism (Wikipedia). Cardiolipin biosynthesis occurs mainly in the mitochondria, but there also exists an alternative synthesis route for CDP-diacylglycerol that takes place in the endoplasmic reticulum. This second route may supplement this pathway. All membrane-localized enzymes are coloured dark green in the image. First, dihydroxyacetone phosphate (or glycerone phosphate) from glycolysis is used by the cytosolic enzyme glycerol-3-phosphate dehydrogenase [NAD(+)] to synthesize sn-glycerol 3-phosphate. Second, the mitochondrial outer membrane enzyme glycerol-3-phosphate acyltransferase esterifies an acyl-group to the sn-1 position of sn-glycerol 3-phosphate to form 1-acyl-sn-glycerol 3-phosphate (lysophosphatidic acid or LPA). Third, the enzyme 1-acyl-sn-glycerol-3-phosphate acyltransferase converts LPA into phosphatidic acid (PA or 1,2-diacyl-sn-glycerol 3-phosphate) by esterifying an acyl-group to the sn-2 position of the glycerol backbone. PA is then transferred to the inner mitochondrial membrane to continue cardiolipin synthesis. Fourth, magnesium-dependent phosphatidate cytidylyltransferase catalyzes the conversion of PA into CDP-diacylglycerol. Fifth, CDP-diacylglycerol--glycerol-3-phosphate 3-phosphatidyltransferase synthesizes phosphatidylglycerophosphate (PGP). Sixth, phosphatidylglycerophosphatase and protein-tyrosine phosphatase dephosphorylates PGP to form phosphatidylglycerol (PG). Last, cardiolipin synthase catalyzes the synthesis of cardiolipin by transferring a phosphatidyl group from a second CDP-diacylglycerol to PG. It requires a divalent metal cation cofactor.

## Reactions among these elements
1. Dihydroxyacetone phosphate + NADH => Glycerol 3-phosphate + NAD; enzyme: Glycerol-3-phosphate dehydrogenase [NAD(+)], cytoplasmic (GPD1)
2. Octanoyl-CoA + Glycerol 3-phosphate => Coenzyme A + LysoPA(8:0/0:0); enzyme: Glycerol-3-phosphate acyltransferase (GPAM)
3. LysoPA(8:0/0:0) + Octanoyl-CoA => Coenzyme A + PA(8:0/8:0); enzyme: 1-Acyl-sn-glycerol-3-phosphate acyltransferase epsilon

## Proteins
Glycerol-3-phosphate dehydrogenase [NAD(+)], cytoplasmic (GPD1, P21695); 1-Acyl-sn-glycerol-3-phosphate acyltransferase epsilon (AGPAT5, Q9NUQ2); Phosphatidate cytidylyltransferase 2 (CDS2, O95674); CDP-diacylglycerol--glycerol-3-phosphate 3-phosphatidyltransferase, mitochondrial (PGS1, Q32NB8); Phosphatidylglycerophosphatase and protein-tyrosine phosphatase 1 (PTPMT1, Q8WUK0); Cardiolipin synthase (CRLS1, Q9UJA2); Glycerol-3-phosphate acyltransferase

## Genes in the diagram
GPAM

## Metabolites
Coenzyme A; Cytidine monophosphate; Cytidine triphosphate; Dihydroxyacetone phosphate; Glycerol 3-phosphate; Hydrogen Ion; LysoPA(8:0/0:0); NAD; NADH; Octanoyl-CoA; PA(8:0/8:0); PG(16:0/16:0); Phosphate; Pyrophosphate; Water

## References
PMID 16678169, PMID 21173190, PMID 22409430, PMID 18238778, PMID 16460752, PMID 24549054, PMID 7772607, PMID 14702039, PMID 17974005